S-methyl-5'-thioadenosine degradation IV in an organism or community that the file does not name
Subsystem of GCA_000026225.1 (dienerlab/2026_strain_course), a genome-scale metabolic model of an organism or community that the file does not name. It holds 4 reactions and 1 gene.

reaction | equation | compartment | EC | gene rule | PMID
S-Adenosyl-L-homocysteine homocysteinylribohydrolase | H2O + S-Adenosyl-homocysteine <-> Adenine + S-Ribosylhomocysteine | cytosol | 3.2.2.9 | CU928158_2_175 | -
Methylthioadenosine methylthioribohydrolase | H2O + 5-Methylthioadenosine <-> Adenine + 5-Methylthio-D-ribose | cytosol | 3.2.2.9 | CU928158_2_175 | -
5'-deoxyadenosine nuclosidase | H2O + 5'-Deoxyadenosine <-> Adenine + 5'-deoxyribose | cytosol | 3.2.2.9 | CU928158_2_175 | -
5'-deoxyadenosine nuclosidase | H2O + 5'-Deoxyadenosine <-> Adenine + 5-Deoxy-D-ribose | cytosol | 3.2.2.9 | CU928158_2_175 | -